Anaplerotic Reactions in Enterorhabdus caecimuris B7
Subsystem of EMBL GEMs Enterorhabdus caecimuris B7, a genome-scale metabolic model of Enterorhabdus caecimuris B7. It holds 4 reactions and 4 genes.
The model file names no subsystems; reactions are grouped by the subsystem or pathway that their identifiers have in BiGG, VMH, KEGG or MetaCyc, so a group may be only a fragment of its pathway.

- L-Malate + NAD+ → CO2 + NADH + Pyruvate in the cytosol. Malic enzyme (NAD) (EC 1.1.1.39), encoded by C811_RS08285 [WP_016309107_1].
- L-Malate + NADP+ → CO2 + NADPH + Pyruvate in the cytosol. Malic enzyme (NADP) (EC 1.1.1.40), encoded by C811_RS08285 [WP_016309107_1].
- H2O + Diphosphate → H+ + 2 Phosphate in the cytosol. Inorganic diphosphatase (EC 3.6.1.1), encoded by C811_RS08985 [WP_016309242_1] or C811_RS10320 [WP_016309521_1] or WP_084811550.1.
- H2O + Inorganic triphosphate → H+ + Phosphate + Diphosphate in the cytosol. Inorganic triphosphatase (EC 3.6.1.25), encoded by C811_RS10320 [WP_016309521_1].

Genes: C811_RS08285, C811_RS08985, C811_RS10320, WP_084811550.1